One subsystem of AGORA2 Helicobacter pylori Hp P 23, a genome-scale metabolic model of Helicobacter pylori Hp P 23, version 2.01: 14 reactions and 10 genes.
Reactions are grouped by the subsystem they have in other AGORA2 strains.

1. 1-deoxy-D-xylulose 5-phosphate synthase, EC 4.1.3.37
   Glyceraldehyde 3-phosphate + H+ + Pyruvate => CO2 + 1-deoxy-D-xylulose 5-phosphate  (cytoplasm)
   Genes: AYS43_RS03590 or WP_001901375.1
   MetaNetX MNXR55306

2. 1-deoxy-D-xylulose reductoisomerase, reversible, EC 1.1.1.267
   1-deoxy-D-xylulose 5-phosphate + H+ + NADPH <=> 2-C-methyl-D-erythritol 4-phosphate + NADP+  (cytoplasm)
   Genes: AYS43_RS02925 or WP_000260753.1
   MetaNetX MNXR1818

3. 2-C-methyl-D-erythritol 4-phosphate cytidylyltransferase, EC 2.7.7.60
   2-C-methyl-D-erythritol 4-phosphate + CTP + H+ => 4-(cytidine 5-diphospho)-2-C-methyl-D-erythritol + Diphosphate  (cytoplasm)
   Genes: AYS43_RS03965
   MetaNetX MNXR69431

4. 4-(cytidine 5-diphospho)-2-C-methyl-D-erythritol kinase, EC 2.7.1.148
   4-(cytidine 5-diphospho)-2-C-methyl-D-erythritol + ATP => 2-phospho-4-(cytidine 5-diphospho)-2-C-methyl-D-erythritol + ADP + H+  (cytoplasm)
   Genes: AYS43_RS06735
   MetaNetX MNXR1102

5. 2-C-methyl-D-erythritol 2,4-cyclodiphosphate synthase, EC 4.6.1.12
   2-phospho-4-(cytidine 5-diphospho)-2-C-methyl-D-erythritol => 2-C-methyl-D-erythritol 2,4-cyclodiphosphate + CMP  (cytoplasm)
   Genes: AYS43_RS03965
   MetaNetX MNXR3474

6. 2C-methyl-D-erythritol 2,4 cyclodiphosphate dehydratase, EC 1.17.7.1
   2-C-methyl-D-erythritol 2,4-cyclodiphosphate + NADH => 1-hydroxy-2-methyl-2-(E)-butenyl 4-diphosphate + H2O + NAD+  (cytoplasm)
   Genes: AYS43_RS04695
   MetaNetX MNXR55700

7. 1-hydroxy-2-methyl-2-(E)-butenyl 4-diphosphate reductase (dmpp), EC 1.17.1.2
   1-hydroxy-2-methyl-2-(E)-butenyl 4-diphosphate + H+ + NADH => Dimethylallyl diphosphate + H2O + NAD+  (cytoplasm)
   Genes: WP_000403563.1 or AYS43_RS02025
   MetaNetX MNXR68731

8. 4-hydroxy-3-methylbut-2-enyl diphosphate reductase (NADP), reversible, EC 1.17.1.2
   1-hydroxy-2-methyl-2-(E)-butenyl 4-diphosphate + H+ + NADPH <=> Dimethylallyl diphosphate + H2O + NADP+  (cytoplasm)
   Genes: WP_000403563.1 or AYS43_RS02025
   MetaNetX MNXR71767

9. dimethylallyl-diphosphate:leachianone-G 2-dimethylallyltransferase
   Dimethylallyl diphosphate + Leachianone G <=> Diphosphate + Sophoraflavanone G  (cytoplasm)
   Genes: AYS43_RS06590

10. 1-hydroxy-2-methyl-2-(E)-butenyl 4-diphosphate reductase (ipdp), EC 1.17.1.2
   1-hydroxy-2-methyl-2-(E)-butenyl 4-diphosphate + H+ + NADH => H2O + Isopentenyl diphosphate + NAD+  (cytoplasm)
   Genes: AYS43_RS02025 or WP_000403563.1
   MetaNetX MNXR55660

11. all-trans-Heptaprenyltransferase, EC 2.5.1.90
   all-trans-Heptaprenyl diphosphate + Isopentenyl diphosphate => all-trans-Octaprenyl diphosphate + Diphosphate  (cytoplasm)
   MetaNetX MNXR74518

12. trans-hexaprenyltranstransferase, EC 2.5.1.30
   all-trans-Hexaprenyl diphosphate + Isopentenyl diphosphate => all-trans-Heptaprenyl diphosphate + Diphosphate  (cytoplasm)
   MetaNetX MNXR69238

13. Hexaprenyl-pyrophosphate-synthase, EC 2.5.1.83
   Farnesyl diphosphate + 3 Isopentenyl diphosphate => all-trans-Hexaprenyl diphosphate + 3 Diphosphate  (cytoplasm)
   MetaNetX MNXR57406

14. isopentenyl-diphosphateNAD(P)+ oxidoreductase, EC 1.17.1.2
   1-hydroxy-2-methyl-2-(E)-butenyl 4-diphosphate + H+ + NADPH => H2O + Isopentenyl diphosphate + NADP+  (cytoplasm)
   Genes: WP_000403563.1 or AYS43_RS02025
   MetaNetX MNXR57060

Genes: AYS43_RS06735, WP_000403563.1, AYS43_RS02025, AYS43_RS02925, WP_000260753.1, AYS43_RS03590, WP_001901375.1, AYS43_RS06590, AYS43_RS04695, AYS43_RS03965

Subsystem: Terpenoid backbone biosynthesis